A KEGG organism pathway
Organism: Helicobacter pylori oki422 (Prokaryotes > Bacteria > Campylobacterota > Helicobacter)
Derived from the reference map by orthology, which does not show that the pathway is active here.

## Genes
  HPOKI422_06055: 16S ribosomal RNA [K01977]
  HPOKI422_07295: 16S ribosomal RNA [K01977]
  HPOKI422_00335: 23S ribosomal RNA [K01980]
  HPOKI422_05390: 23S ribosomal RNA [K01980]
  HPOKI422_00340: 5S ribosomal RNA [K01985]
  HPOKI422_05385: 5S ribosomal RNA [K01985]
  HPOKI422_05565: 30S ribosomal protein S1 [K02945]
  HPOKI422_07920: 30S ribosomal protein S2 [K02967]
  HPOKI422_06980: 30S ribosomal protein S3 [K02982]
  HPOKI422_06890: 30S ribosomal protein S4 [K02986]
  HPOKI422_06925: 30S ribosomal protein S5 [K02988]
  HPOKI422_06645: 30S ribosomal protein S6 [K02990]
  HPOKI422_06330: 30S ribosomal protein S7 [K02992]
  HPOKI422_06940: 30S ribosomal protein S8 [K02994]
  HPOKI422_00705: 30S ribosomal protein S9 [K02996]
  rpsJ (HPOKI422_07015): 30S ribosomal protein S10 [K02946]
  HPOKI422_06895: 30S ribosomal protein S11 [K02948]
  HPOKI422_06335: 30S ribosomal protein S12 [K02950]
  HPOKI422_06900: 30S ribosomal protein S13 [K02952]
  rpsN (HPOKI422_06945): 30S ribosomal protein S14 [K02954]
  HPOKI422_02330: 30S ribosomal protein S15 [K02956]
  HPOKI422_06090: 30S ribosomal protein S16 [K02959]
  HPOKI422_06965: 30S ribosomal protein S17 [K02961]
  HPOKI422_06635: 30S ribosomal protein S18 [K02963]
  HPOKI422_06990: 30S ribosomal protein S19 [K02965]
  HPOKI422_00655: 30S ribosomal protein S20 [K02968]
  HPOKI422_04205: 30S ribosomal protein S21 [K02970]
  HPOKI422_06360: 50S ribosomal protein L1 [K02863]
  rplB (HPOKI422_06995): 50S ribosomal protein L2 [K02886]
  HPOKI422_07010: 50S ribosomal protein L3 [K02906]
  HPOKI422_07005: 50S ribosomal protein L4 [K02926]
  HPOKI422_06950: 50S ribosomal protein L5 [K02931]
  HPOKI422_06935: 50S ribosomal protein L6 [K02933]
  HPOKI422_04465: 50S ribosomal protein L9 [K02939]
  HPOKI422_06355: 50S ribosomal protein L10 [K02864]
  HPOKI422_06365: 50S ribosomal protein L11 [K02867]
  rplL (HPOKI422_06350): 50S ribosomal protein L7/L12 [K02935]
  HPOKI422_00710: 50S ribosomal protein L13 [K02871]
  HPOKI422_06960: 50S ribosomal protein L14 [K02874]
  HPOKI422_06920: 50S ribosomal protein L15 [K02876]
  HPOKI422_06975: 50S ribosomal protein L16 [K02878]
  HPOKI422_06880: 50S ribosomal protein L17 [K02879]
  HPOKI422_06930: 50S ribosomal protein L18 [K02881]
  HPOKI422_06070: 50S ribosomal protein L19 [K02884]
  HPOKI422_00920: 50S ribosomal protein L20 [K02887]
  HPOKI422_01775: 50S ribosomal protein L21 [K02888]
  HPOKI422_06985: 50S ribosomal protein L22 [K02890]
  HPOKI422_07000: 50S ribosomal protein L23 [K02892]
  rplX (HPOKI422_06955): 50S ribosomal protein L24 [K02895]
  HPOKI422_07595: 50S ribosomal protein L25 [K02897]
  HPOKI422_01780: 50S ribosomal protein L27 [K02899]
  HPOKI422_04575: 50S ribosomal protein L28 [K02902]
  HPOKI422_06970: 50S ribosomal protein L29 [K02904]
  HPOKI422_04265: 50S ribosomal protein L31 [K02909]
  HPOKI422_01290: 50S ribosomal protein L32 [K02911]
  HPOKI422_06385: 50S ribosomal protein L33 [K02913]
  HPOKI422_00915: 50S ribosomal protein L35 [K02916]

This pathway is Ribosome - Helicobacter pylori oki422.
KEGG pathway hpyf03010
Class: Genetic Information Processing > Translation
